SRR9205675.asm1 (Gibbons-Lab/2021_microbiome_course_data): Thiamine metabolism
Organism: an organism or community that the file does not name
3 reactions and 2 genes.
The model file names no subsystems; reactions are grouped by the subsystem or pathway that their identifiers have in BiGG, VMH, KEGG or MetaCyc, so a group may be only a fragment of its pathway.

1. 4 amino 5 hydroxymethyl 2 methylpyrimidine synthetase (AHMMPS)
   5-amino-1-(5-phospho-D-ribosyl)imidazole + 2 H+ => 4-Amino-5-hydroxymethyl-2-methylpyrimidine + Glycolaldehyde + Phosphate  (cytosol)
   Genes: k141_70_22
   MetaNetX MNXR95632

2. Thiazole synthesis from xylulose (THZSN_1)
   L-Cysteine + 1-deoxy-D-xylulose + Oxidized ferredoxin + L-Tyrosine => 4-Hydroxy-benzyl alcohol + 4-Methyl-5-(2-hydroxyethyl)-thiazole + CO2 + Reduced ferredoxin + H2O + 2 H+ + Ammonium + Pyruvate  (cytosol)
   Genes: k141_70_23
   MetaNetX MNXR104863

3. Thiaminase (TMN), EC 3.5.99.2
   H2O + Thiamin => 4-Amino-5-hydroxymethyl-2-methylpyrimidine + 4-Methyl-5-(2-hydroxyethyl)-thiazole + H+  (cytosol)
   MetaNetX MNXR138876